Transport in Saccharomyces cerevisiae S288C (part 9 of 43)
Subsystem of modelSCE_Hemoglobin (edkerk/pcSecYeastSpecies), a genome-scale metabolic model of Saccharomyces cerevisiae S288C. It holds 9744 reactions and 290 genes.
The model file names no subsystems; reactions are grouped by the subsystem or pathway that their identifiers have in BiGG, VMH, KEGG or MetaCyc, so a group may be only a fragment of its pathway.

- 2 YEL039C_folding [mitochondrion] + YKR066C_folding [mitochondrion] → r_0437_1_complex [cytoplasm]. r_0437_1_complex_formation, no gene assigned.
- 2 YJR048W_folding [mitochondrion] + YKR066C_folding [mitochondrion] → r_0437_2_complex [cytoplasm]. r_0437_2_complex_formation, no gene assigned.
- YBR084W_folding [mitochondrion] → r_0447_fwd_complex [cytoplasm]. r_0447_fwd_complex_formation, no gene assigned.
- YBR084W_folding [mitochondrion] → r_0447_rvs_complex [cytoplasm]. r_0447_rvs_complex_formation, no gene assigned.
- YDL215C_folding [mitochondrion] → r_0470_complex [cytoplasm]. r_0470_complex_formation, no gene assigned.
- YAL062W_folding [nucleus] → r_0471_1_complex [cytoplasm]. r_0471_1_complex_formation, no gene assigned.
- YOR375C_folding [nucleus] → r_0471_2_complex [cytoplasm]. r_0471_2_complex_formation, no gene assigned.
- YDL171C_folding [mitochondrion] → r_0472_complex [cytoplasm]. r_0472_complex_formation, no gene assigned.
- 2 YOR323C_folding [nucleus] → r_0473_complex [cytoplasm]. r_0473_complex_formation, no gene assigned.
- YOL033W_folding [mitochondrion] → r_0480_complex [cytoplasm]. r_0480_complex_formation, no gene assigned.
- YBR244W_folding [nucleus] → r_0483_2_fwd_complex [cytoplasm]. r_0483_2_fwd_complex_formation, no gene assigned.
- YBR244W_folding [nucleus] → r_0483_2_rvs_complex [cytoplasm]. r_0483_2_rvs_complex_formation, no gene assigned.
- YKL026C_folding [mitochondrion] → r_0483_6_fwd_complex [cytoplasm]. r_0483_6_fwd_complex_formation, no gene assigned.
- YKL026C_folding [mitochondrion] → r_0483_6_rvs_complex [cytoplasm]. r_0483_6_rvs_complex_formation, no gene assigned.
- YPL059W_folding [mitochondrion] → r_0484_fwd_complex [cytoplasm]. r_0484_fwd_complex_formation, no gene assigned.
- YPL059W_folding [mitochondrion] → r_0484_rvs_complex [cytoplasm]. r_0484_rvs_complex_formation, no gene assigned.
- YIL155C_folding [mitochondrion] → r_0490_complex [cytoplasm]. r_0490_complex_formation, no gene assigned.
- YDR408C_folding [nucleus] → r_0499_complex [cytoplasm]. r_0499_complex_formation, no gene assigned.
- YBR263W_folding [mitochondrion] → r_0503_fwd_complex [cytoplasm]. r_0503_fwd_complex_formation, no gene assigned.
- YBR263W_folding [mitochondrion] → r_0503_rvs_complex [cytoplasm]. r_0503_rvs_complex_formation, no gene assigned.
- YGR267C_folding [nucleus] → r_0524_complex [cytoplasm]. r_0524_complex_formation, no gene assigned.
- YBL033C_folding [nucleus] → r_0525_complex [cytoplasm]. r_0525_complex_formation, no gene assigned.
- 2 YDR454C_folding [nucleus] → r_0528_complex [cytoplasm]. r_0528_complex_formation, no gene assigned.
- 2 YDR454C_folding [nucleus] → r_0529_fwd_complex [cytoplasm]. r_0529_fwd_complex_formation, no gene assigned.
- 2 YDR454C_folding [nucleus] → r_0529_rvs_complex [cytoplasm]. r_0529_rvs_complex_formation, no gene assigned.
- YER141W_folding [mitochondrion] → r_0530_1_complex [cytoplasm]. r_0530_1_complex_formation, no gene assigned.
- YPL252C_folding [mitochondrion] + YDR376W_folding [mitochondrion] → r_0530_2_complex [cytoplasm]. r_0530_2_complex_formation, no gene assigned.
- YPL172C_folding [mitochondrion] → r_0531_complex [cytoplasm]. r_0531_complex_formation, no gene assigned.
- YML110C_folding [mitochondrion] + YDR204W_folding [mitochondrion] + YGL119W_folding [mitochondrion] + YGR255C_folding [mitochondrion] + YLR201C_folding [mitochondrion] + YOL096C_folding [mitochondrion] + YOR125C_folding [mitochondrion] → r_0532_complex [cytoplasm]. r_0532_complex_formation, no gene assigned.
- YGL253W_folding [nucleus] → r_0533_3_complex [cytoplasm]. r_0533_3_complex_formation, no gene assigned.
- YGL253W_folding [nucleus] → r_0534_4_complex [cytoplasm]. r_0534_4_complex_formation, no gene assigned.
- YGL253W_folding [nucleus] → r_0535_3_complex [cytoplasm]. r_0535_3_complex_formation, no gene assigned.
- 2 YBR034C_folding [nucleus] → r_0541_complex [cytoplasm]. r_0541_complex_formation, no gene assigned.
- YJL200C_folding [mitochondrion] → r_0542_1_fwd_complex [cytoplasm]. r_0542_1_fwd_complex_formation, no gene assigned.
- YJL200C_folding [mitochondrion] → r_0542_1_rvs_complex [cytoplasm]. r_0542_1_rvs_complex_formation, no gene assigned.
- YDR234W_folding [mitochondrion] → r_0542_2_fwd_complex [cytoplasm]. r_0542_2_fwd_complex_formation, no gene assigned.
- YDR234W_folding [mitochondrion] → r_0542_2_rvs_complex [cytoplasm]. r_0542_2_rvs_complex_formation, no gene assigned.
- YDL131W_folding [mitochondrion] → r_0543_1_complex [cytoplasm]. r_0543_1_complex_formation, no gene assigned.
- YIL094C_folding [mitochondrion] → r_0545_complex [cytoplasm]. r_0545_complex_formation, no gene assigned.
- 2 YJR139C_folding [nucleus] → r_0546_complex [cytoplasm]. r_0546_complex_formation, no gene assigned.
- 2 YJR139C_folding [nucleus] → r_0547_complex [cytoplasm]. r_0547_complex_formation, no gene assigned.
- YOR040W_folding [mitochondrion] → r_0554_complex [cytoplasm]. r_0554_complex_formation, no gene assigned.
- YNR041C_folding [mitochondrion] → r_0555_complex [cytoplasm]. r_0555_complex_formation, no gene assigned.
- YDL205C_folding [nucleus] → r_0557_complex [cytoplasm]. r_0557_complex_formation, no gene assigned.
- YML126C_folding [nucleus] → r_0559_complex [cytoplasm]. r_0559_complex_formation, no gene assigned.
- YML126C_folding [nucleus] → r_0560_complex [cytoplasm]. r_0560_complex_formation, no gene assigned.
- YMR267W_folding [mitochondrion] → r_0569_complex [cytoplasm]. r_0569_complex_formation, no gene assigned.
- YDR315C_folding [nucleus] → r_0571_complex [cytoplasm]. r_0571_complex_formation, no gene assigned.
- YDR173C_folding [nucleus] → r_0572_complex [cytoplasm]. r_0572_complex_formation, no gene assigned.
- YDR173C_folding [nucleus] → r_0573_complex [cytoplasm]. r_0573_complex_formation, no gene assigned.
- YDR173C_folding [nucleus] → r_0574_complex [cytoplasm]. r_0574_complex_formation, no gene assigned.
- YDR173C_folding [nucleus] → r_0575_complex [cytoplasm]. r_0575_complex_formation, no gene assigned.
- 4 YNL037C_folding [mitochondrion] + 4 YOR136W_folding [mitochondrion] → r_0658_complex [cytoplasm]. r_0658_complex_formation, no gene assigned.
- YHR208W_folding [mitochondrion] → r_0664_fwd_complex [cytoplasm]. r_0664_fwd_complex_formation, no gene assigned.
- YHR208W_folding [mitochondrion] → r_0664_rvs_complex [cytoplasm]. r_0664_rvs_complex_formation, no gene assigned.
- YPL040C_folding [mitochondrion] → r_0666_complex [cytoplasm]. r_0666_complex_formation, no gene assigned.
- YGR244C_folding [mitochondrion] + YOR142W_folding [mitochondrion] → r_0668_fwd_complex [cytoplasm]. r_0668_fwd_complex_formation, no gene assigned.
- YGR244C_folding [mitochondrion] + YOR142W_folding [mitochondrion] → r_0668_rvs_complex [cytoplasm]. r_0668_rvs_complex_formation, no gene assigned.
- YLR355C_folding [mitochondrion] → r_0669_complex [cytoplasm]. r_0669_complex_formation, no gene assigned.
- YBL098W_folding [mitochondrion] → r_0671_complex [cytoplasm]. r_0671_complex_formation, no gene assigned.
- 6 YHR037W_folding [mitochondrion] → r_0672_fwd_complex [cytoplasm]. r_0672_fwd_complex_formation, no gene assigned.
- 6 YHR037W_folding [mitochondrion] → r_0672_rvs_complex [cytoplasm]. r_0672_rvs_complex_formation, no gene assigned.
- 6 YHR037W_folding [mitochondrion] → r_0673_fwd_complex [cytoplasm]. r_0673_fwd_complex_formation, no gene assigned.
- 6 YHR037W_folding [mitochondrion] → r_0673_rvs_complex [cytoplasm]. r_0673_rvs_complex_formation, no gene assigned.
- YLR089C_folding [mitochondrion] → r_0674_fwd_complex [cytoplasm]. r_0674_fwd_complex_formation, no gene assigned.
- YLR089C_folding [mitochondrion] → r_0674_rvs_complex [cytoplasm]. r_0674_rvs_complex_formation, no gene assigned.
- 4 YMR226C_folding [nucleus] → r_0676_fwd_complex [cytoplasm]. r_0676_fwd_complex_formation, no gene assigned.
- 4 YMR226C_folding [nucleus] → r_0676_rvs_complex [cytoplasm]. r_0676_rvs_complex_formation, no gene assigned.
- YKL106W_folding [mitochondrion] → r_0682_complex [cytoplasm]. r_0682_complex_formation, no gene assigned.
- YCL064C_folding [mitochondrion] → r_0689_complex [cytoplasm]. r_0689_complex_formation, no gene assigned.
- 4 YMR226C_folding [nucleus] → r_0690_complex [cytoplasm]. r_0690_complex_formation, no gene assigned.
- YCL064C_folding [mitochondrion] → r_0692_complex [cytoplasm]. r_0692_complex_formation, no gene assigned.
- YER086W_folding [mitochondrion] → r_0693_complex [cytoplasm]. r_0693_complex_formation, no gene assigned.
- YML004C_folding [nucleus] → r_0697_complex [cytoplasm]. r_0697_complex_formation, no gene assigned.
- YHR072W_folding [endoplasmic reticulum] → r_0698_complex [cytoplasm]. r_0698_complex_formation, no gene assigned.
- YHR208W_folding [mitochondrion] → r_0700_fwd_complex [cytoplasm]. r_0700_fwd_complex_formation, no gene assigned.
- YHR208W_folding [mitochondrion] → r_0700_rvs_complex [cytoplasm]. r_0700_rvs_complex_formation, no gene assigned.
- YLR382C_folding [mitochondrion] → r_0702_complex [cytoplasm]. r_0702_complex_formation, no gene assigned.
- YNL073W_folding [mitochondrion] → r_0712_complex [cytoplasm]. r_0712_complex_formation, no gene assigned.
- YKL085W_folding [mitochondrion] → r_0713_fwd_complex [cytoplasm]. r_0713_fwd_complex_formation, no gene assigned.
- YKL085W_folding [mitochondrion] → r_0713_rvs_complex [cytoplasm]. r_0713_rvs_complex_formation, no gene assigned.
- 2 YDL078C_folding [peroxisome] → r_0715_fwd_complex [cytoplasm]. r_0715_fwd_complex_formation, no gene assigned.
- 2 YDL078C_folding [peroxisome] → r_0715_rvs_complex [cytoplasm]. r_0715_rvs_complex_formation, no gene assigned.
- YKL029C_folding [mitochondrion] → r_0718_complex [cytoplasm]. r_0718_complex_formation, no gene assigned.
- YKL029C_folding [mitochondrion] → r_0719_complex [cytoplasm]. r_0719_complex_formation, no gene assigned.
- YKL192C_folding [mitochondrion] + YOR221C_folding [mitochondrion] → r_0721_fwd_complex [cytoplasm]. r_0721_fwd_complex_formation, no gene assigned.
- YKL192C_folding [mitochondrion] + YOR221C_folding [mitochondrion] → r_0721_rvs_complex [cytoplasm]. r_0721_rvs_complex_formation, no gene assigned.
- YBR084W_folding [mitochondrion] → r_0724_fwd_complex [cytoplasm]. r_0724_fwd_complex_formation, no gene assigned.
- YBR084W_folding [mitochondrion] → r_0724_rvs_complex [cytoplasm]. r_0724_rvs_complex_formation, no gene assigned.
- YBL013W_folding [mitochondrion] → r_0728_complex [cytoplasm]. r_0728_complex_formation, no gene assigned.
- YGR171C_folding [mitochondrion] → r_0730_complex [cytoplasm]. r_0730_complex_formation, no gene assigned.
- YBR084W_folding [mitochondrion] → r_0733_fwd_complex [cytoplasm]. r_0733_fwd_complex_formation, no gene assigned.
- YBR084W_folding [mitochondrion] → r_0733_rvs_complex [cytoplasm]. r_0733_rvs_complex_formation, no gene assigned.
- YPR006C_folding [mitochondrion] → r_0734_complex [cytoplasm]. r_0734_complex_formation, no gene assigned.
- 4 YER069W_folding [mitochondrion] → r_0759_complex [cytoplasm]. r_0759_complex_formation, no gene assigned.
- 2 YFL017C_folding [nucleus] → r_0760_fwd_complex [cytoplasm]. r_0760_fwd_complex_formation, no gene assigned.
- 2 YFL017C_folding [nucleus] → r_0760_rvs_complex [cytoplasm]. r_0760_rvs_complex_formation, no gene assigned.
- YJL071W_folding [mitochondrion] → r_0761_1_fwd_complex [cytoplasm]. r_0761_1_fwd_complex_formation, no gene assigned.
- YJL071W_folding [mitochondrion] → r_0761_1_rvs_complex [cytoplasm]. r_0761_1_rvs_complex_formation, no gene assigned.
- YMR062C_folding [mitochondrion] → r_0761_2_fwd_complex [cytoplasm]. r_0761_2_fwd_complex_formation, no gene assigned.
- YMR062C_folding [mitochondrion] → r_0761_2_rvs_complex [cytoplasm]. r_0761_2_rvs_complex_formation, no gene assigned.
- 4 YPL188W_folding [mitochondrion] → r_0766_3_complex [cytoplasm]. r_0766_3_complex_formation, no gene assigned.
- YDL042C_folding [nucleus] → r_0767_1_complex [cytoplasm]. r_0767_1_complex_formation, no gene assigned.
- YDR191W_folding [nucleus] → r_0767_2_complex [cytoplasm]. r_0767_2_complex_formation, no gene assigned.
- YOL068C_folding [nucleus] → r_0767_3_complex [cytoplasm]. r_0767_3_complex_formation, no gene assigned.
- 3 YPL015C_folding [nucleus] → r_0767_5_complex [cytoplasm]. r_0767_5_complex_formation, no gene assigned.
- YHR074W_folding [nucleus] → r_0768_complex [cytoplasm]. r_0768_complex_formation, no gene assigned.
- YHR074W_folding [nucleus] → r_0769_fwd_complex [cytoplasm]. r_0769_fwd_complex_formation, no gene assigned.
- YHR074W_folding [nucleus] → r_0769_rvs_complex [cytoplasm]. r_0769_rvs_complex_formation, no gene assigned.
- YDL085W_folding [mitochondrion] → r_0770_1_complex [cytoplasm]. r_0770_1_complex_formation, no gene assigned.
- YMR145C_folding [mitochondrion] → r_0770_2_complex [cytoplasm]. r_0770_2_complex_formation, no gene assigned.
- 4 YPL188W_folding [mitochondrion] → r_0772_3_complex [cytoplasm]. r_0772_3_complex_formation, no gene assigned.
- 2 YML120C_folding [mitochondrion] → r_0773_complex [cytoplasm]. r_0773_complex_formation, no gene assigned.
- YCL047C_folding [nucleus] → r_0783_1_complex [cytoplasm]. r_0783_1_complex_formation, no gene assigned.
- YLR328W_folding [nucleus] → r_0783_2_complex [cytoplasm]. r_0783_2_complex_formation, no gene assigned.
- YGR010W_folding [nucleus] → r_0784_1_complex [cytoplasm]. r_0784_1_complex_formation, no gene assigned.
- YLR328W_folding [nucleus] → r_0784_2_complex [cytoplasm]. r_0784_2_complex_formation, no gene assigned.
- YGR010W_folding [nucleus] → r_0785_1_complex [cytoplasm]. r_0785_1_complex_formation, no gene assigned.
- YLR328W_folding [nucleus] → r_0785_2_complex [cytoplasm]. r_0785_2_complex_formation, no gene assigned.
- YLL001W_folding [mitochondrion] → r_0804_2_complex [cytoplasm]. r_0804_2_complex_formation, no gene assigned.
- YML082W_folding [nucleus] → r_0815_2_fwd_complex [cytoplasm]. r_0815_2_fwd_complex_formation, no gene assigned.
- YML082W_folding [nucleus] → r_0815_2_rvs_complex [cytoplasm]. r_0815_2_rvs_complex_formation, no gene assigned.
- YMR062C_folding [mitochondrion] → r_0818_complex [cytoplasm]. r_0818_complex_formation, no gene assigned.
- 2 YML106W_folding [nucleus] → r_0820_1_fwd_complex [cytoplasm]. r_0820_1_fwd_complex_formation, no gene assigned.
- 2 YML106W_folding [nucleus] → r_0820_1_rvs_complex [cytoplasm]. r_0820_1_rvs_complex_formation, no gene assigned.
- 4 YJR019C_folding [mitochondrion] → r_0844_complex [cytoplasm]. r_0844_complex_formation, no gene assigned.
- 4 YJR019C_folding [mitochondrion] → r_0845_complex [cytoplasm]. r_0845_complex_formation, no gene assigned.
- 4 YJR019C_folding [mitochondrion] → r_0847_complex [cytoplasm]. r_0847_complex_formation, no gene assigned.
- 4 YJR019C_folding [mitochondrion] → r_0848_complex [cytoplasm]. r_0848_complex_formation, no gene assigned.
- 4 YJR019C_folding [mitochondrion] → r_0849_complex [cytoplasm]. r_0849_complex_formation, no gene assigned.
- 4 YJR019C_folding [mitochondrion] → r_0850_complex [cytoplasm]. r_0850_complex_formation, no gene assigned.
- YPR047W_folding [mitochondrion] → r_0853_complex [cytoplasm]. r_0853_complex_formation, no gene assigned.
- YEL058W_folding [nucleus] → r_0882_fwd_complex [cytoplasm]. r_0882_fwd_complex_formation, no gene assigned.
- YEL058W_folding [nucleus] → r_0882_rvs_complex [cytoplasm]. r_0882_rvs_complex_formation, no gene assigned.
- YEL058W_folding [nucleus] → r_0890_fwd_complex [cytoplasm]. r_0890_fwd_complex_formation, no gene assigned.
- YEL058W_folding [nucleus] → r_0890_rvs_complex [cytoplasm]. r_0890_rvs_complex_formation, no gene assigned.
- YKL088W_folding [cytoplasm] + YKR072C_folding [nucleus] + YOR054C_folding [cytoplasm] → r_0906_1_complex [cytoplasm]. r_0906_1_complex_formation, no gene assigned.
- YKL088W_folding [cytoplasm] + YKR072C_folding [nucleus] → r_0906_2_complex [cytoplasm]. r_0906_2_complex_formation, no gene assigned.
- YAR015W_folding [nucleus] → r_0908_complex [cytoplasm]. r_0908_complex_formation, no gene assigned.
- YGR208W_folding [nucleus] → r_0917_complex [cytoplasm]. r_0917_complex_formation, no gene assigned.
- 2 YDR294C_folding [endoplasmic reticulum] → r_0921_complex [cytoplasm]. r_0921_complex_formation, no gene assigned.
- 8 YGL040C_folding [nucleus] → r_0935_complex [cytoplasm]. r_0935_complex_formation, no gene assigned.
- YLR142W_folding [mitochondrion] → r_0940_complex [cytoplasm]. r_0940_complex_formation, no gene assigned.
- YER014W_folding [mitochondrion] → r_0942_complex [cytoplasm]. r_0942_complex_formation, no gene assigned.
- 2 YBR035C_folding [mitochondrion] → r_0953_complex [cytoplasm]. r_0953_complex_formation, no gene assigned.
- 2 YBR035C_folding [mitochondrion] → r_0954_complex [cytoplasm]. r_0954_complex_formation, no gene assigned.
- 2 YBR035C_folding [mitochondrion] → r_0955_fwd_complex [cytoplasm]. r_0955_fwd_complex_formation, no gene assigned.
- 2 YBR035C_folding [mitochondrion] → r_0955_rvs_complex [cytoplasm]. r_0955_rvs_complex_formation, no gene assigned.
- 2 YBR035C_folding [mitochondrion] → r_0956_complex [cytoplasm]. r_0956_complex_formation, no gene assigned.
- YML110C_folding [mitochondrion] + YDR204W_folding [mitochondrion] + YGL119W_folding [mitochondrion] + YGR255C_folding [mitochondrion] + YLR201C_folding [mitochondrion] + YOL096C_folding [mitochondrion] + YOR125C_folding [mitochondrion] → r_0963_complex [cytoplasm]. r_0963_complex_formation, no gene assigned.
- YDR236C_folding [mitochondrion] → r_0965_complex [cytoplasm]. r_0965_complex_formation, no gene assigned.
- YDR236C_folding [mitochondrion] → r_0966_complex [cytoplasm]. r_0966_complex_formation, no gene assigned.
- 5 YOL143C_folding [nucleus] → r_0967_complex [cytoplasm]. r_0967_complex_formation, no gene assigned.
- 2 YGR180C_folding [nucleus] → r_0974_2_complex [cytoplasm]. r_0974_2_complex_formation, no gene assigned.
- 2 YJL026W_folding [nucleus] → r_0974_4_complex [cytoplasm]. r_0974_4_complex_formation, no gene assigned.
- 2 YGR180C_folding [nucleus] → r_0975_2_complex [cytoplasm]. r_0975_2_complex_formation, no gene assigned.
- 2 YJL026W_folding [nucleus] → r_0975_4_complex [cytoplasm]. r_0975_4_complex_formation, no gene assigned.
- 2 YGR180C_folding [nucleus] → r_0976_2_complex [cytoplasm]. r_0976_2_complex_formation, no gene assigned.
- 2 YJL026W_folding [nucleus] → r_0976_4_complex [cytoplasm]. r_0976_4_complex_formation, no gene assigned.
- 2 YGR180C_folding [nucleus] → r_0977_2_complex [cytoplasm]. r_0977_2_complex_formation, no gene assigned.
- 2 YJL026W_folding [nucleus] → r_0977_4_complex [cytoplasm]. r_0977_4_complex_formation, no gene assigned.
- 2 YGR180C_folding [nucleus] → r_0978_2_complex [cytoplasm]. r_0978_2_complex_formation, no gene assigned.
- 2 YJL026W_folding [nucleus] → r_0978_4_complex [cytoplasm]. r_0978_4_complex_formation, no gene assigned.
- 2 YGR180C_folding [nucleus] → r_0979_2_complex [cytoplasm]. r_0979_2_complex_formation, no gene assigned.
- 2 YJL026W_folding [nucleus] → r_0979_4_complex [cytoplasm]. r_0979_4_complex_formation, no gene assigned.
- 4 YOR095C_folding [nucleus] → r_0982_fwd_complex [cytoplasm]. r_0982_fwd_complex_formation, no gene assigned.
- 4 YOR095C_folding [nucleus] → r_0982_rvs_complex [cytoplasm]. r_0982_rvs_complex_formation, no gene assigned.
- YNL129W_folding [vacuole] → r_0983_complex [cytoplasm]. r_0983_complex_formation, no gene assigned.
- YML110C_folding [mitochondrion] + YDR204W_folding [mitochondrion] + YGL119W_folding [mitochondrion] + YGR255C_folding [mitochondrion] + YLR201C_folding [mitochondrion] + YOL096C_folding [mitochondrion] + YOR125C_folding [mitochondrion] → r_0985_complex [cytoplasm]. r_0985_complex_formation, no gene assigned.
- YML008C_folding [mitochondrion] → r_0986_complex [cytoplasm]. r_0986_complex_formation, no gene assigned.
- YHR011W_folding [mitochondrion] → r_0995_2_complex [cytoplasm]. r_0995_2_complex_formation, no gene assigned.
- YPR069C_folding [nucleus] → r_1001_complex [cytoplasm]. r_1001_complex_formation, no gene assigned.
- 2 YDR294C_folding [endoplasmic reticulum] → r_1003_complex [cytoplasm]. r_1003_complex_formation, no gene assigned.
- YGR175C_folding [endoplasmic reticulum] → r_1010_complex [cytoplasm]. r_1010_complex_formation, no gene assigned.
- YGR175C_folding [endoplasmic reticulum] → r_1011_complex [cytoplasm]. r_1011_complex_formation, no gene assigned.
- YDR178W_folding [mitochondrion] + YJL045W_folding [mitochondrion] + YKL141W_folding [mitochondrion] + YLL041C_folding [mitochondrion] → r_1021_1_fwd_complex [cytoplasm]. r_1021_1_fwd_complex_formation, no gene assigned.
- YDR178W_folding [mitochondrion] + YJL045W_folding [mitochondrion] + YKL141W_folding [mitochondrion] + YLL041C_folding [mitochondrion] → r_1021_1_rvs_complex [cytoplasm]. r_1021_1_rvs_complex_formation, no gene assigned.
- YDR178W_folding [mitochondrion] + YKL141W_folding [mitochondrion] + YLL041C_folding [mitochondrion] + YKL148C_folding [mitochondrion] → r_1021_2_fwd_complex [cytoplasm]. r_1021_2_fwd_complex_formation, no gene assigned.
- YDR178W_folding [mitochondrion] + YKL141W_folding [mitochondrion] + YLL041C_folding [mitochondrion] + YKL148C_folding [mitochondrion] → r_1021_2_rvs_complex [cytoplasm]. r_1021_2_rvs_complex_formation, no gene assigned.
- YJL045W_folding [mitochondrion] + YKL141W_folding [mitochondrion] + YLL041C_folding [mitochondrion] + YLR164W_folding [mitochondrion] → r_1021_3_fwd_complex [cytoplasm]. r_1021_3_fwd_complex_formation, no gene assigned.
- YJL045W_folding [mitochondrion] + YKL141W_folding [mitochondrion] + YLL041C_folding [mitochondrion] + YLR164W_folding [mitochondrion] → r_1021_3_rvs_complex [cytoplasm]. r_1021_3_rvs_complex_formation, no gene assigned.
- YGR244C_folding [mitochondrion] + YOR142W_folding [mitochondrion] → r_1022_complex [cytoplasm]. r_1022_complex_formation, no gene assigned.
- YCL050C_folding [nucleus] → r_1026_complex [cytoplasm]. r_1026_complex_formation, no gene assigned.
- YKL132C_folding [mitochondrion] → r_1031_1_fwd_complex [cytoplasm]. r_1031_1_fwd_complex_formation, no gene assigned.
- YKL132C_folding [mitochondrion] → r_1031_1_rvs_complex [cytoplasm]. r_1031_1_rvs_complex_formation, no gene assigned.
- YOR241W_folding [mitochondrion] → r_1031_2_fwd_complex [cytoplasm]. r_1031_2_fwd_complex_formation, no gene assigned.
- YOR241W_folding [mitochondrion] → r_1031_2_rvs_complex [cytoplasm]. r_1031_2_rvs_complex_formation, no gene assigned.
- YBR092C_folding [endoplasmic reticulum] → r_1032_complex [cytoplasm]. r_1032_complex_formation, no gene assigned.
- YBR092C_folding [endoplasmic reticulum] → r_1033_complex [cytoplasm]. r_1033_complex_formation, no gene assigned.
- YCR053W_folding [nucleus] → r_1041_complex [cytoplasm]. r_1041_complex_formation, no gene assigned.
- 2 YKL194C_folding [mitochondrion] → r_1043_complex [cytoplasm]. r_1043_complex_formation, no gene assigned.
- YOR074C_folding [nucleus] → r_1045_complex [cytoplasm]. r_1045_complex_formation, no gene assigned.
- YBR003W_folding [mitochondrion] → r_1047_complex [cytoplasm]. r_1047_complex_formation, no gene assigned.
- YGR043C_folding [nucleus] → r_1048_1_fwd_complex [cytoplasm]. r_1048_1_fwd_complex_formation, no gene assigned.
- YGR043C_folding [nucleus] → r_1048_1_rvs_complex [cytoplasm]. r_1048_1_rvs_complex_formation, no gene assigned.
- YLR354C_folding [nucleus] → r_1048_2_fwd_complex [cytoplasm]. r_1048_2_fwd_complex_formation, no gene assigned.
- YLR354C_folding [nucleus] → r_1048_2_rvs_complex [cytoplasm]. r_1048_2_rvs_complex_formation, no gene assigned.
- 2 YBR117C_folding [nucleus] → r_1049_1_fwd_complex [cytoplasm]. r_1049_1_fwd_complex_formation, no gene assigned.
- 2 YBR117C_folding [nucleus] → r_1049_1_rvs_complex [cytoplasm]. r_1049_1_rvs_complex_formation, no gene assigned.
- 2 YBR117C_folding [nucleus] → r_1050_1_fwd_complex [cytoplasm]. r_1050_1_fwd_complex_formation, no gene assigned.
- 2 YBR117C_folding [nucleus] → r_1050_1_rvs_complex [cytoplasm]. r_1050_1_rvs_complex_formation, no gene assigned.
- YGL026C_folding [nucleus] → r_1055_complex [cytoplasm]. r_1055_complex_formation, no gene assigned.
- YDR268W_folding [mitochondrion] → r_1058_complex [cytoplasm]. r_1058_complex_formation, no gene assigned.
- YPL097W_folding [mitochondrion] → r_1067_complex [cytoplasm]. r_1067_complex_formation, no gene assigned.
- YHR208W_folding [mitochondrion] → r_1088_fwd_complex [cytoplasm]. r_1088_fwd_complex_formation, no gene assigned.
- YHR208W_folding [mitochondrion] → r_1088_rvs_complex [cytoplasm]. r_1088_rvs_complex_formation, no gene assigned.
- YFL001W_folding [nucleus] → r_1095_1_fwd_complex [cytoplasm]. r_1095_1_fwd_complex_formation, no gene assigned.
- YFL001W_folding [nucleus] → r_1095_1_rvs_complex [cytoplasm]. r_1095_1_rvs_complex_formation, no gene assigned.
- YGL063W_folding [mitochondrion] → r_1095_2_fwd_complex [cytoplasm]. r_1095_2_fwd_complex_formation, no gene assigned.
- YGL063W_folding [mitochondrion] → r_1095_2_rvs_complex [cytoplasm]. r_1095_2_rvs_complex_formation, no gene assigned.
- YNL292W_folding [nucleus] → r_1095_3_fwd_complex [cytoplasm]. r_1095_3_fwd_complex_formation, no gene assigned.
- YNL292W_folding [nucleus] → r_1095_3_rvs_complex [cytoplasm]. r_1095_3_rvs_complex_formation, no gene assigned.
- YPL212C_folding [nucleus] → r_1095_4_fwd_complex [cytoplasm]. r_1095_4_fwd_complex_formation, no gene assigned.
- YPL212C_folding [nucleus] → r_1095_4_rvs_complex [cytoplasm]. r_1095_4_rvs_complex_formation, no gene assigned.
- YOR222W_folding [mitochondrion] → r_1099_1_fwd_complex [cytoplasm]. r_1099_1_fwd_complex_formation, no gene assigned.
- YOR222W_folding [mitochondrion] → r_1099_1_rvs_complex [cytoplasm]. r_1099_1_rvs_complex_formation, no gene assigned.
- YPL134C_folding [mitochondrion] → r_1099_2_fwd_complex [cytoplasm]. r_1099_2_fwd_complex_formation, no gene assigned.
- YPL134C_folding [mitochondrion] → r_1099_2_rvs_complex [cytoplasm]. r_1099_2_rvs_complex_formation, no gene assigned.
- YBL030C_folding [mitochondrion] → r_1110_1_fwd_complex [cytoplasm]. r_1110_1_fwd_complex_formation, no gene assigned.
- YBL030C_folding [mitochondrion] → r_1110_1_rvs_complex [cytoplasm]. r_1110_1_rvs_complex_formation, no gene assigned.
- YBR085W_folding [mitochondrion] → r_1110_2_fwd_complex [cytoplasm]. r_1110_2_fwd_complex_formation, no gene assigned.
- YBR085W_folding [mitochondrion] → r_1110_2_rvs_complex [cytoplasm]. r_1110_2_rvs_complex_formation, no gene assigned.
- YMR056C_folding [mitochondrion] → r_1110_3_fwd_complex [cytoplasm]. r_1110_3_fwd_complex_formation, no gene assigned.
- YMR056C_folding [mitochondrion] → r_1110_3_rvs_complex [cytoplasm]. r_1110_3_rvs_complex_formation, no gene assigned.
- YMR241W_folding [mitochondrion] → r_1112_fwd_complex [cytoplasm]. r_1112_fwd_complex_formation, no gene assigned.
- YMR241W_folding [mitochondrion] → r_1112_rvs_complex [cytoplasm]. r_1112_rvs_complex_formation, no gene assigned.
- YPR021C_folding [mitochondrion] → r_1118_complex [cytoplasm]. r_1118_complex_formation, no gene assigned.
- YOR100C_folding [mitochondrion] → r_1120_complex [cytoplasm]. r_1120_complex_formation, no gene assigned.
- YBR291C_folding [mitochondrion] → r_1126_fwd_complex [cytoplasm]. r_1126_fwd_complex_formation, no gene assigned.
- YBR291C_folding [mitochondrion] → r_1126_rvs_complex [cytoplasm]. r_1126_rvs_complex_formation, no gene assigned.
- YBR291C_folding [mitochondrion] → r_1127_fwd_complex [cytoplasm]. r_1127_fwd_complex_formation, no gene assigned.
- YBR291C_folding [mitochondrion] → r_1127_rvs_complex [cytoplasm]. r_1127_rvs_complex_formation, no gene assigned.
- YBR291C_folding [mitochondrion] → r_1128_fwd_complex [cytoplasm]. r_1128_fwd_complex_formation, no gene assigned.
- YBR291C_folding [mitochondrion] → r_1128_rvs_complex [cytoplasm]. r_1128_rvs_complex_formation, no gene assigned.
- YHR002W_folding [mitochondrion] → r_1129_complex [cytoplasm]. r_1129_complex_formation, no gene assigned.
- YBR192W_folding [mitochondrion] → r_1130_complex [cytoplasm]. r_1130_complex_formation, no gene assigned.
- YBR192W_folding [mitochondrion] → r_1131_complex [cytoplasm]. r_1131_complex_formation, no gene assigned.
- YIL134W_folding [mitochondrion] → r_1151_complex [cytoplasm]. r_1151_complex_formation, no gene assigned.
- YPL189W_folding [endoplasmic reticulum] → r_1171_3_complex [cytoplasm]. r_1171_3_complex_formation, no gene assigned.
- YDL198C_folding [mitochondrion] → r_1175_complex [cytoplasm]. r_1175_complex_formation, no gene assigned.
- YJL133W_folding [mitochondrion] → r_1179_1_complex [cytoplasm]. r_1179_1_complex_formation, no gene assigned.
- YKR052C_folding [mitochondrion] → r_1179_2_complex [cytoplasm]. r_1179_2_complex_formation, no gene assigned.
- YDR508C_folding [mitochondrion] → r_1186_2_fwd_complex [cytoplasm]. r_1186_2_fwd_complex_formation, no gene assigned.
- YDR508C_folding [mitochondrion] → r_1186_2_rvs_complex [cytoplasm]. r_1186_2_rvs_complex_formation, no gene assigned.
- YDR508C_folding [mitochondrion] → r_1192_5_fwd_complex [cytoplasm]. r_1192_5_fwd_complex_formation, no gene assigned.
- YDR508C_folding [mitochondrion] → r_1192_5_rvs_complex [cytoplasm]. r_1192_5_rvs_complex_formation, no gene assigned.
- YPR021C_folding [mitochondrion] → r_1194_complex [cytoplasm]. r_1194_complex_formation, no gene assigned.
- YDR508C_folding [mitochondrion] → r_1199_2_fwd_complex [cytoplasm]. r_1199_2_fwd_complex_formation, no gene assigned.
- YDR508C_folding [mitochondrion] → r_1199_2_rvs_complex [cytoplasm]. r_1199_2_rvs_complex_formation, no gene assigned.
- YDR508C_folding [mitochondrion] → r_1211_5_fwd_complex [cytoplasm]. r_1211_5_fwd_complex_formation, no gene assigned.
- YDR508C_folding [mitochondrion] → r_1211_5_rvs_complex [cytoplasm]. r_1211_5_rvs_complex_formation, no gene assigned.
- YDR508C_folding [mitochondrion] → r_1214_4_fwd_complex [cytoplasm]. r_1214_4_fwd_complex_formation, no gene assigned.
- YDR508C_folding [mitochondrion] → r_1214_4_rvs_complex [cytoplasm]. r_1214_4_rvs_complex_formation, no gene assigned.
- YDR508C_folding [mitochondrion] → r_1217_2_fwd_complex [cytoplasm]. r_1217_2_fwd_complex_formation, no gene assigned.
- YDR508C_folding [mitochondrion] → r_1217_2_rvs_complex [cytoplasm]. r_1217_2_rvs_complex_formation, no gene assigned.
- YDR508C_folding [mitochondrion] → r_1218_4_fwd_complex [cytoplasm]. r_1218_4_fwd_complex_formation, no gene assigned.
- YDR508C_folding [mitochondrion] → r_1218_4_rvs_complex [cytoplasm]. r_1218_4_rvs_complex_formation, no gene assigned.
- YLR348C_folding [mitochondrion] → r_1226_complex [cytoplasm]. r_1226_complex_formation, no gene assigned.
- YBR180W_folding [peroxisome] → r_1228_complex [cytoplasm]. r_1228_complex_formation, no gene assigned.
- YEL006W_folding [mitochondrion] → r_1229_1_complex [cytoplasm]. r_1229_1_complex_formation, no gene assigned.
- YIL006W_folding [mitochondrion] → r_1229_2_complex [cytoplasm]. r_1229_2_complex_formation, no gene assigned.
- YIL006W_folding [mitochondrion] → r_1230_complex [cytoplasm]. r_1230_complex_formation, no gene assigned.
- YIL006W_folding [mitochondrion] → r_1231_complex [cytoplasm]. r_1231_complex_formation, no gene assigned.
- YIL006W_folding [mitochondrion] → r_1232_complex [cytoplasm]. r_1232_complex_formation, no gene assigned.
- YOR130C_folding [mitochondrion] → r_1237_complex [cytoplasm]. r_1237_complex_formation, no gene assigned.
- YKL120W_folding [mitochondrion] → r_1239_complex [cytoplasm]. r_1239_complex_formation, no gene assigned.
- YER053C_folding [mitochondrion] → r_1245_1_complex [cytoplasm]. r_1245_1_complex_formation, no gene assigned.
- YJR077C_folding [mitochondrion] → r_1245_2_complex [cytoplasm]. r_1245_2_complex_formation, no gene assigned.
- YNL003C_folding [mitochondrion] → r_1256_fwd_complex [cytoplasm]. r_1256_fwd_complex_formation, no gene assigned.
- YNL003C_folding [mitochondrion] → r_1256_rvs_complex [cytoplasm]. r_1256_rvs_complex_formation, no gene assigned.
- YLR348C_folding [mitochondrion] → r_1264_complex [cytoplasm]. r_1264_complex_formation, no gene assigned.
- YJR095W_folding [mitochondrion] → r_1265_complex [cytoplasm]. r_1265_complex_formation, no gene assigned.
- YGR096W_folding [mitochondrion] → r_1269_complex [cytoplasm]. r_1269_complex_formation, no gene assigned.
- YBR192W_folding [mitochondrion] → r_1275_complex [cytoplasm]. r_1275_complex_formation, no gene assigned.
- YBR192W_folding [mitochondrion] → r_1276_complex [cytoplasm]. r_1276_complex_formation, no gene assigned.
- YKL120W_folding [mitochondrion] → r_1574_fwd_complex [cytoplasm]. r_1574_fwd_complex_formation, no gene assigned.
- YKL120W_folding [mitochondrion] → r_1574_rvs_complex [cytoplasm]. r_1574_rvs_complex_formation, no gene assigned.
- YER037W_folding [nucleus] → r_1619_complex [cytoplasm]. r_1619_complex_formation, no gene assigned.
- YER183C_folding [mitochondrion] → r_1623_complex [cytoplasm]. r_1623_complex_formation, no gene assigned.
- YER183C_folding [mitochondrion] → r_1624_complex [cytoplasm]. r_1624_complex_formation, no gene assigned.
- YPR011C_folding [mitochondrion] → r_1642_fwd_complex [cytoplasm]. r_1642_fwd_complex_formation, no gene assigned.
- YPR011C_folding [mitochondrion] → r_1642_rvs_complex [cytoplasm]. r_1642_rvs_complex_formation, no gene assigned.
- YBR147W_folding [mitochondrion] → r_1657_complex [cytoplasm]. r_1657_complex_formation, no gene assigned.
- YDR508C_folding [mitochondrion] → r_1658_complex [cytoplasm]. r_1658_complex_formation, no gene assigned.
- YGL104C_folding [mitochondrion] → r_1805_2_fwd_complex [cytoplasm]. r_1805_2_fwd_complex_formation, no gene assigned.
- YGL104C_folding [mitochondrion] → r_1805_2_rvs_complex [cytoplasm]. r_1805_2_rvs_complex_formation, no gene assigned.
- YPR058W_folding [mitochondrion] → r_1811_fwd_complex [cytoplasm]. r_1811_fwd_complex_formation, no gene assigned.
- YPR058W_folding [mitochondrion] → r_1811_rvs_complex [cytoplasm]. r_1811_rvs_complex_formation, no gene assigned.
- YBR147W_folding [mitochondrion] → r_1837_complex [cytoplasm]. r_1837_complex_formation, no gene assigned.
- YDL131W_folding [mitochondrion] → r_1838_1_complex [cytoplasm]. r_1838_1_complex_formation, no gene assigned.
- YOR100C_folding [mitochondrion] → r_1882_complex [cytoplasm]. r_1882_complex_formation, no gene assigned.
- YBR147W_folding [mitochondrion] → r_1919_complex [cytoplasm]. r_1919_complex_formation, no gene assigned.
- YDR508C_folding [mitochondrion] → r_1935_complex [cytoplasm]. r_1935_complex_formation, no gene assigned.
- YOR100C_folding [mitochondrion] → r_1976_complex [cytoplasm]. r_1976_complex_formation, no gene assigned.
- YGL080W_folding [mitochondrion] + YGR243W_folding [mitochondrion] → r_2034_1_complex [cytoplasm]. r_2034_1_complex_formation, no gene assigned.
- YGL080W_folding [mitochondrion] + YHR162W_folding [mitochondrion] → r_2034_2_complex [cytoplasm]. r_2034_2_complex_formation, no gene assigned.
- YDR508C_folding [mitochondrion] → r_2045_fwd_complex [cytoplasm]. r_2045_fwd_complex_formation, no gene assigned.
- YDR508C_folding [mitochondrion] → r_2045_rvs_complex [cytoplasm]. r_2045_rvs_complex_formation, no gene assigned.
- YDR508C_folding [mitochondrion] → r_2072_complex [cytoplasm]. r_2072_complex_formation, no gene assigned.
- 4 YBR145W_folding [nucleus] → r_2115_1_complex [cytoplasm]. r_2115_1_complex_formation, no gene assigned.
- YMR110C_folding [mitochondrion] → r_2116_1_complex [cytoplasm]. r_2116_1_complex_formation, no gene assigned.
- YER073W_folding [mitochondrion] → r_2116_3_complex [cytoplasm]. r_2116_3_complex_formation, no gene assigned.
- YOR374W_folding [mitochondrion] → r_2116_4_complex [cytoplasm]. r_2116_4_complex_formation, no gene assigned.
- 2 YKR043C_folding [nucleus] → r_2126_complex [cytoplasm]. r_2126_complex_formation, no gene assigned.
- 2 YDL066W_folding [mitochondrion] → r_2131_complex [cytoplasm]. r_2131_complex_formation, no gene assigned.
- YOR222W_folding [mitochondrion] → r_2132_1_complex [cytoplasm]. r_2132_1_complex_formation, no gene assigned.
- YPL134C_folding [mitochondrion] → r_2132_2_complex [cytoplasm]. r_2132_2_complex_formation, no gene assigned.
- YKL192C_folding [mitochondrion] + YER061C_folding [mitochondrion] → r_2142_complex [cytoplasm]. r_2142_complex_formation, no gene assigned.
- YKL192C_folding [mitochondrion] + YER061C_folding [mitochondrion] → r_2143_complex [cytoplasm]. r_2143_complex_formation, no gene assigned.
- YKL192C_folding [mitochondrion] + YER061C_folding [mitochondrion] → r_2144_complex [cytoplasm]. r_2144_complex_formation, no gene assigned.
- 2 YKL055C_folding [mitochondrion] → r_2145_complex [cytoplasm]. r_2145_complex_formation, no gene assigned.
- 2 YKL055C_folding [mitochondrion] → r_2146_complex [cytoplasm]. r_2146_complex_formation, no gene assigned.
- 2 YKL055C_folding [mitochondrion] → r_2147_complex [cytoplasm]. r_2147_complex_formation, no gene assigned.
- YHR067W_folding [mitochondrion] → r_2148_fwd_complex [cytoplasm]. r_2148_fwd_complex_formation, no gene assigned.
- YHR067W_folding [mitochondrion] → r_2148_rvs_complex [cytoplasm]. r_2148_rvs_complex_formation, no gene assigned.
- YHR067W_folding [mitochondrion] → r_2149_fwd_complex [cytoplasm]. r_2149_fwd_complex_formation, no gene assigned.
- YHR067W_folding [mitochondrion] → r_2149_rvs_complex [cytoplasm]. r_2149_rvs_complex_formation, no gene assigned.
- YHR067W_folding [mitochondrion] → r_2150_fwd_complex [cytoplasm]. r_2150_fwd_complex_formation, no gene assigned.
- YHR067W_folding [mitochondrion] → r_2150_rvs_complex [cytoplasm]. r_2150_rvs_complex_formation, no gene assigned.
- YBR026C_folding [mitochondrion] → r_2151_complex [cytoplasm]. r_2151_complex_formation, no gene assigned.
- YBR026C_folding [mitochondrion] → r_2152_complex [cytoplasm]. r_2152_complex_formation, no gene assigned.
- YBR026C_folding [mitochondrion] → r_2153_complex [cytoplasm]. r_2153_complex_formation, no gene assigned.
- YJL196C_folding [endoplasmic reticulum] → r_2154_complex [cytoplasm]. r_2154_complex_formation, no gene assigned.